One subsystem of blankName (saracardoso/Metabolic_Models), a genome-scale metabolic model of Homo sapiens: 52 reactions and 48 genes.

reaction | equation | compartment | EC | gene rule | PMID
MAR03747 | AKG + valine => 3-methyl-2-oxobutyrate + glutamate | cytosol | 2.6.1.42 | BCAT1 | - Closed in the default model.
Formation of 2-Hydroxy-Isovalerate | 3-methyl-2-oxobutyrate + H+ + NADH <=> NAD+ + 2-Hydroxy-Isovalerate | cytosol | 1.1.1.27 | (LDHB and LDHA) or LDHB or LDHA or UEVLD or LDHC or LDHAL6A or LDHAL6B | 1429566
MAR03777 | AKG + isoleucine => 2-oxo-3-methylvalerate + glutamate | cytosol | 2.6.1.42 | BCAT1 | -
Formation of 2-Hydroxy-3-Methyl-Valerate | 2-oxo-3-methylvalerate + H+ + NADH => NAD+ + 2-Hydroxy-3-Methyl-Valerate | cytosol | 1.1.1.27 | (LDHB and LDHA) or LDHB or LDHA or UEVLD or LDHC or LDHAL6A or LDHAL6B | 1429566 Closed in the default model.
MAR04797 | 2-methyl-3-oxopropanoate + H2O + NAD+ => 2 H+ + methylmalonate + NADH | cytosol | 1.2.1.3 | ALDH3A2 or ALDH2 or ALDH1B1 or ALDH9A1 or ALDH7A1 | 10947204, 10989432, 1527093, 16683190, 8120000, 8155713, 8634152, 9787093 Closed in the default model.
MAR06923 | AKG + leucine => 4-methyl-2-oxopentanoate + glutamate | cytosol | 2.6.1.42, 2.6.1.6 | BCAT1 | -
MAR06924 | 4-methyl-2-oxopentanoate + O2 => beta-hydroxy-beta-methylbutyrate + CO2 | cytosol | 1.13.11.- | ALOXE3 or ALOX12B or IDO2 | 11027593, 11027593, 11027593, 11027593
MAR03769 | 3-methylcrotonyl-CoA + ubiquinol => isovaleryl-CoA + ubiquinone | mitochondria | 1.3.8.4 | IVD | 3597357, 9214289 Closed in the default model.
MAR03773 | 3-methylcrotonyl-CoA + ATP + HCO3- => 3-methylglutaconyl-CoA + ADP + H+ + Pi | mitochondria | 6.4.1.4 | MCCC1 and MCCC2 | 11401427
MAR03775 | 3-methylglutaconyl-CoA + H2O <=> HMG-CoA | mitochondria | 4.2.1.18 | AUH | 3071703
Formation of 3-Methyl-Glutaconate | 3-methylglutaconyl-CoA + H2O => CoA + H+ + 3-Methyl-Glutaconate | mitochondria | - | - | 7603789 Closed in the default model.
MAR03790 | 2-methyl-3-oxopropanoate + H2O + O2 => H+ + H2O2 + methylmalonate | cytosol | 1.2.3.1 | AOX1 | 11569919, 16143537 Closed in the default model.
Glycine N-Acyltransferase, Phenylacetate | glycine + phenylacetyl-CoA => CoA + H+ + Phenylacetylglycine_phacgly | cytosol | 2.3.1.13 | - | - Closed in the default model.
Formation of 3-Hydroxy-3-Methyl-Glutarate | H2O + HMG-CoA => CoA + H+ + 3-Hydroxy-3-Methyl-Glutarate | cytosol | - | - | 11755680, 20470824
Formation of 3-Methyl-Glutarate | H+ + NADPH + 3-Methyl-Glutaconate => NADP+ + 3-Methyl-Glutarate | cytosol | - | - | 20882351, 21050883 Closed in the default model.
Formation of 3-Hydroxy-Isovalerate | H2O + 3-Hydroxyisovaleryl Coenzyme A => CoA + H+ + 3-Hydroxyisovaleric Acid | mitochondria | - | - | 4684367, 7116632 Closed in the default model.
MAR03206 | 2-methylacetoacetyl-CoA + CoA => acetyl-CoA + propanoyl-CoA | mitochondria | 2.3.1.16 | HADHA and HADHB and ACAA2 | 10064897, 1121274, 15043762, 2575092, 6378901, 7958339
Acetylation of Isoleucine | acetyl-CoA + isoleucine => CoA + H+ + Acetyl Isoleucine (Chemspider Id: 9964364) | mitochondria | - | - | 24816252 Closed in the default model.
Acetylation of Leucine | acetyl-CoA + leucine => CoA + H+ + N-Acetylleucine | mitochondria | - | - | 24816252 Closed in the default model.
MAR03208 | ATP + HCO3- + propanoyl-CoA => ADP + H+ + methylmalonyl-CoA + Pi | mitochondria | 6.4.1.3 | PCCB and PCCA | 2740237, 6765947
MAR03213 | methylmalonyl-CoA => (R)-methylmalonyl-CoA | mitochondria | 5.1.99.1 | MCEE | 11481338, 2862845, 3071715, 13934211, 11481338 Closed in the default model.
MAR03215 | (R)-methylmalonyl-CoA => succinyl-CoA | mitochondria | 5.4.99.2 | MMUT | 2453061, 6124211, 9285782
MAR08787 | H+ + methylmalonyl-CoA => CO2 + propanoyl-CoA | mitochondria | 4.1.1.9 | MLYCD | -
MAR03211 | propanoyl-CoA + ubiquinone => acrylyl-CoA + ubiquinol | mitochondria | 1.3.8.7 | ACADM | 10502673, 3597357, 4062874
MAR03796 | AMP + H+ + propanoyl-CoA => CoA + propinol adenylate | mitochondria | 6.2.1.1, 6.2.1.17 | ACSS3 or ACSS2 or ACSS1 | 10843999, 1924964, 2009071, 2884217, 7341659 Closed in the default model.
(S)-Methylmalonyl Coenzyme A Hydrolase | H2O + methylmalonyl-CoA => CoA + H+ + methylmalonate | mitochondria | 3.1.2.17 | - | 3071714, 6885824 Closed in the default model.
MAR03763 | CoA + H+ + methylmalonate => (R)-methylmalonyl-CoA + H2O | mitochondria | 3.1.2.17, 1.2.1.18 | ALDH6A1 | 3071714, 6885824
MAR03744 | AKG + valine => 3-methyl-2-oxobutyrate + glutamate | mitochondria | 2.6.1.42 | BCAT2 | 12234469, 12504794, 8938168, 9681479, 974100
MAR03748 | 3-methyl-2-oxobutyrate + CoA + NAD+ => CO2 + isobutyryl-CoA + NADH | mitochondria | 1.2.1.25 | BCKDHB and TMEM91 and BCKDHA | -
MAR06417 | CoA + S-(2-methylpropanoyl)-dihydrolipoamide <=> dihydrolipoamide + isobutyryl-CoA | mitochondria | 2.3.1.168 | DBT | 9665099, 2699399, 9665099, 2699399
MAR03751 | isobutyryl-CoA + ubiquinone => methacrylyl-CoA + ubiquinol | mitochondria | 1.3.8.1, 1.3.99.12 | ACADS or ACADSB | 12855692, 6401712, 6874697, 3597357
MAR03753 | H2O + methacrylyl-CoA => 3-hydroxyisobutyryl-CoA | mitochondria | 4.2.1.17 | HADHA and EHHADH and ECHS1 | 10671535, 12467702
MAR03755 | 3-hydroxyisobutyryl-CoA + H2O => 3-hydroxyisobutyrate + CoA + H+ | mitochondria | 3.1.2.4 | HIBCH | 11580916, 8188708
MAR03757 | 3-hydroxyisobutyrate + NAD+ => 2-methyl-3-oxopropanoate + H+ + NADH | mitochondria | 1.1.1.31, 1.1.1.35 | HSD17B10 or HIBADH or HADH | 10329704, 10989433, 16466957, 16794601, 6773478, 8313870, 8687463
MAR03761 | 2-methyl-3-oxopropanoate + CoA + NAD+ => (R)-methylmalonyl-CoA + H+ + NADH | mitochondria | 1.2.1.18 | ALDH6A1 | 10989432, 2768248
MAR03795 | 2-methyl-3-oxopropanoate + CoA + NAD+ => CO2 + NADH + propanoyl-CoA | mitochondria | 1.2.1.27 | ALDH6A1 | 10989432, 1527093, 2768248, 8120000
MAR08088 | 2-methyl-3-oxopropanoate + glutamate <=> AKG + L-3-amino-isobutanoate | mitochondria | 2.6.1.22 | ABAT | -
MAR03778 | AKG + isoleucine => 2-oxo-3-methylvalerate + glutamate | mitochondria | 2.6.1.42 | BCAT2 | 12234469, 12504794, 8938168, 9681479, 974100
MAR06419 | 2-oxo-3-methylvalerate + H+ + lipoamide => CO2 + S-(2-methylbutanoyl)-dihydrolipoamide | mitochondria | 1.2.4.4 | BCKDHB and TMEM91 and BCKDHA | 11839747, 12387880, 15576032
MAR06420 | CoA + S-(2-methylbutanoyl)-dihydrolipoamide => 2-methylbutyryl-CoA + dihydrolipoamide | mitochondria | 2.3.1.168 | DBT | 1943690
MAR03783 | 2-methylbutyryl-CoA + ubiquinone <=> tiglyl-CoA + ubiquinol | mitochondria | 1.3.8.1, 1.3.99.12 | ACADS or ACADSB | 6401712
MAR03785 | H2O + tiglyl-CoA => (S)-3-hydroxy-2-methylbutyryl-CoA | mitochondria | 4.2.1.17 | HADHA and EHHADH and ECHS1 | 10671535, 12467702
MAR03823 | (S)-3-hydroxy-2-methylbutyryl-CoA + NAD+ <=> 2-methylacetoacetyl-CoA + H+ + NADH | mitochondria | 1.1.1.178, 1.1.1.35 | HSD17B10 or HADH | 10329704, 7639524, 8687463
Formation of 2-Methyl-3-Hydroxy-Butyrate | (S)-3-hydroxy-2-methylbutyryl-CoA + H2O => CoA + H+ + 2-Methyl-3-Hydroxy-Butyrate | mitochondria | - | - | 10755375, 1861461, 8487503 Closed in the default model.
MAR03780 | 2-oxo-3-methylvalerate + CoA + NAD+ => 2-methylbutyryl-CoA + CO2 + NADH | mitochondria | 1.2.1.25 | BCKDHB and TMEM91 and BCKDHA | -
MAR03792 | 2-methyl-3-oxopropanoate + glutamate => AKG + D-3-amino-isobutanoate | mitochondria | 2.6.1.22, 2.6.1.40 | AGXT2 or ABAT | 5773299 Closed in the default model.
MAR03765 | AKG + leucine => 4-methyl-2-oxopentanoate + glutamate | mitochondria | 2.6.1.42, 2.6.1.6 | BCAT2 | 12234469, 12504794, 8938168, 9681479, 974100
MAR06421 | 4-methyl-2-oxopentanoate + H+ + lipoamide => CO2 + S-(3-methylbutanoyl)-dihydrolipoamide | mitochondria | 1.2.4.4 | BCKDHB and TMEM91 and BCKDHA | 11839747, 12387880, 15576032
MAR06422 | CoA + S-(3-methylbutanoyl)-dihydrolipoamide => dihydrolipoamide + isovaleryl-CoA | mitochondria | 2.3.1.168 | DBT | 1943690
MAR03767 | 4-methyl-2-oxopentanoate + CoA + NAD+ => CO2 + isovaleryl-CoA + NADH | mitochondria | 1.2.1.25 | BCKDHB and TMEM91 and BCKDHA | -
MAR03759 | 2-methyl-3-oxopropanoate + H2O + NAD+ => 2 H+ + methylmalonate + NADH | mitochondria | 1.2.1.3, 1.2.3.1 | ALDH3A2 or ALDH2 or ALDH1B1 or AOX1 or ALDH9A1 or ALDH7A1 | 10947204, 10989432, 1527093, 16683190, 8120000, 8155713, 8634152, 9787093 Closed in the default model.
MAR06416 | 3-methyl-2-oxobutyrate + H+ + lipoamide => CO2 + S-(2-methylpropanoyl)-dihydrolipoamide | mitochondria | 1.2.4.4 | BCKDHB and TMEM91 and BCKDHA | 11839747, 12387880, 15576032

Subsystem: Valine, leucine, and isoleucine metabolism